Genome-scale model of Yarrowia lipolytica W29 (yhong075-sketch/iyali26_gem): Transport, envelope
Organism: Yarrowia lipolytica
24 reactions and 1 gene.

reaction | equation | compartment | EC | gene rule | PMID
(1-3)-beta-D-glucan transport | (1-3)-beta-D-glucan [endosome] ⇌ (1-3)-beta-D-glucan [cytoplasm] | several | - | - | -
choline transport | choline [endosome] ⇌ choline [cytoplasm] | several | - | - | -
ergosterol transport | ergosterol [cytoplasm] ⇌ ergosterol [endosome] | several | - | - | -
zymosterol transport | zymosterol [endosome] ⇌ zymosterol [cytoplasm] | several | - | - | -
ATP transport, cytoplasm-cell envelope | ATP [cytoplasm] ⇌ ATP [endosome] | several | - | - | -
ADP transport, cytoplasm-cell envelope | ADP [cytoplasm] ⇌ ADP [endosome] | several | - | - | -
H+ transport, cytoplasm-cell envelope | H+_p+1 [cytoplasm] ⇌ H+_p+1 [endosome] | several | - | - | -
H2O transport, cytoplasm-cell envelope | H2O [cytoplasm] ⇌ H2O [endosome] | several | - | - | -
phosphate transport, cytoplasm-cell envelope | phosphate [cytoplasm] ⇌ phosphate [endosome] | several | - | - | -
sn-glycero-3-phosphocholine transport, cell envelope-cytoplasm | sn-glycero-3-phosphocholine [endosome] ⇌ sn-glycero-3-phosphocholine [cytoplasm] | several | - | - | -
1-(sn-glycero-3-phospho)-1D-myo-inositol transport, cell envelope-cytoplasm | 1-(sn-glycero-3-phospho)-1D-myo-inositol [endosome] ⇌ 1-(sn-glycero-3-phospho)-1D-myo-inositol [cytoplasm] | several | - | - | -
palmitate transport, cell envelope-cytoplasm | palmitate [endosome] ⇌ palmitate [cytoplasm] | several | - | - | -
palmitoleate transport, cell envelope-cytoplasm | palmitoleate [endosome] ⇌ palmitoleate [cytoplasm] | several | - | - | -
stearate transport, cell envelope-cytoplasm | stearate [endosome] ⇌ stearate [cytoplasm] | several | - | - | -
oleate transport, cell envelope-cytoplasm | oleate [endosome] ⇌ oleate [cytoplasm] | several | - | - | -
icosanoyl-CoA transport, cell envelope-cytoplasm | icosanoyl-CoA [endosome] ⇌ icosanoyl-CoA [cytoplasm] | several | - | - | -
docosanoyl-CoA transport, cell envelope-cytoplasm | docosanoyl-CoA [endosome] ⇌ docosanoyl-CoA [cytoplasm] | several | - | - | -
tetracosanoyl-CoA transport, cell envelope-cytoplasm | tetracosanoyl-CoA [endosome] ⇌ tetracosanoyl-CoA [cytoplasm] | several | - | - | -
hexacosanoyl-CoA transport, cell envelope-cytoplasm | hexacosanoyl-CoA [endosome] ⇌ hexacosanoyl-CoA [cytoplasm] | several | - | - | -
1-phosphatidyl-1D-myo-inositol 4,5-bisphosphate transport, cell envelope-cytoplasm | 1-phosphatidyl-1D-myo-inositol 4,5-bisphosphate [endosome] ⇌ 1-phosphatidyl-1D-myo-inositol 4,5-bisphosphate [cytoplasm] | several | - | - | -
1-phosphatidyl-1D-myo-inositol 4-phosphate transport, cell envelope-cytoplasm | 1-phosphatidyl-1D-myo-inositol 4-phosphate [endosome] ⇌ 1-phosphatidyl-1D-myo-inositol 4-phosphate [cytoplasm] | several | - | - | -
phosphatidylcholine transport | phosphatidylcholine [cytoplasm] ⇌ phosphatidylcholine [endosome] | several | 7.6.2.1 | YALI1_C00694g [YALI1C00694g] | -
phosphatidylethanolamine transport | phosphatidylethanolamine [cytoplasm] ⇌ phosphatidylethanolamine [endosome] | several | 7.6.2.1 | YALI1_C00694g [YALI1C00694g] | -
phosphatidyl-L-serine transport | phosphatidyl-L-serine [cytoplasm] ⇌ 1-acylglycerophosphoethanolamine [endosome] | several | 7.6.2.1 | YALI1_C00694g [YALI1C00694g] | -